Histidine metabolism in Rhodopseudomonas palustris HaA2
Subsystem of KBase model GCF_000013365.1, a genome-scale metabolic model of Rhodopseudomonas palustris HaA2. It holds 12 reactions and 15 genes.
The model file names no subsystems; reactions are grouped by the subsystem or pathway that their identifiers have in BiGG, VMH, KEGG or MetaCyc, so a group may be only a fragment of its pathway.

reaction | equation | compartment | EC | gene rule | PMID
5-Amino-2-oxopentanoate:2-oxoglutarate aminotransferase | 2-Oxoglutarate + L-histidinol-phosphate ⇌ L-Glutamate + imidazole acetol-phosphate | cytosol | 2.6.1.9 | RPB_RS21430 | -
N-Formyl-L-glutamate amidohydrolase | H2O + N-Formyl-L-glutamate ⇌ L-Glutamate + Formate | cytosol | 3.5.1.68 | RPB_RS22740 | -
1-(5-phospho-D-ribosyl)-ATP:diphosphate phospho-alpha-D-ribosyl-transferase | ATP + PRPP → PPi + H+ + Phosphoribosyl-ATP | cytosol | 2.4.2.17 | RPB_RS09290 or RPB_RS09295 | -
Phosphoribosyl-ATP pyrophosphohydrolase | H2O + Phosphoribosyl-ATP → PPi + 2 H+ + Phosphoribosyl-AMP | cytosol | 3.6.1.31 | RPB_RS10975 and RPB_RS02080 | -
1-(5-phospho-D-ribosyl)-AMP 1,6-hydrolase | H2O + Phosphoribosyl-AMP ⇌ phosphoribosylformiminoaicar-phosphate | cytosol | 3.5.4.19 | RPB_RS10975 and RPB_RS02080 | -
N-(5'-Phospho-D-ribosylformimino)-5-amino-1- (5''-phospho-D-ribosyl)-4-imidazolecarboxamide ketol-isomerase | H+ + phosphoribosylformiminoaicar-phosphate ⇌ phosphoribulosylformimino-AICAR-phosphate | cytosol | 5.3.1.16 | RPB_RS02070 | -
Imidazole-glycerol-3-phosphate synthase | L-Glutamine + phosphoribulosylformimino-AICAR-phosphate → L-Glutamate + 2 H+ + D-erythro-imidazol-glycerol-phosphate + AICAR | cytosol | 2.4.2.-, 4.1.3.-, 4.3.2.10 | RPB_RS02075 and RPB_RS02065 | -
D-erythro-1-(Imidazol-4-yl)glycerol 3-phosphate hydro-lyase | D-erythro-imidazol-glycerol-phosphate → H2O + imidazole acetol-phosphate | cytosol | 4.2.1.19 | RPB_RS02055 | -
L-Histidinol-phosphate phosphohydrolase | H2O + L-histidinol-phosphate → Phosphate + L-Histidinol | cytosol | 3.1.3.15 | RPB_RS22745 | -
L-Histidinol:NAD+ oxidoreductase | NAD + L-Histidinol ⇌ NADH + H+ + L-Histidinal | cytosol | 1.1.1.23 | RPB_RS21910 | -
L-Histidinal:NAD+ oxidoreductase | H2O + NAD + L-Histidinal → NADH + 2 H+ + L-Histidine | cytosol | 1.1.1.23 | RPB_RS21910 | -
Imidazole acetaldehyde:NAD+ oxidoreductase | H2O + NAD + Imidazole acetaldehyde → NADH + 2 H+ + 4-Imidazoleacetate | cytosol | 1.2.1.3 | RPB_RS14415 and RPB_RS19395 and RPB_RS16385 | -